One subsystem of Path2Models BMID000000140288, a genome-scale metabolic model of Mesorhizobium sp. (strain BNC1): 1 reaction and 3 genes.
The model assigns no subsystems; reactions are grouped by the KEGG pathway of their KEGG reaction, so a group may be only a fragment of its pathway. Arrows are two-way because the pipeline did not curate directions.

1. dTDPglucose 4,6-hydro-lyase, EC 4.2.1.46
   H2O + dTDP-4-dehydro-6-deoxy-alpha-D-glucose <=> dTDP-alpha-D-glucose  (intracellular)
   Genes: Meso_2762 or Meso_2774 or MetaCyc_GI09_2810_MONOMER

Genes: Meso_2762, Meso_2774, MetaCyc_GI09_2810_MONOMER

Subsystem: Biosynthesis of vancomycin group antibiotics